One subsystem of Skeletal Muscle ['T3(81403)'] (ACabbia/tissueModels-distance), a genome-scale metabolic model of an organism or community that the file does not name: 31 reactions and 31 genes.
The model file names no subsystems; reactions are grouped by the subsystem or pathway that their identifiers have in BiGG, VMH, KEGG or MetaCyc, so a group may be only a fragment of its pathway.

- beta-D-galactosyl-(1->4)-beta-D-glucosyl-(1<->1)-N-acylsphingosine + UDP-D-galactose(2-) -> H+ + trihexosyl ceramide + UDP(3-) in the Golgi apparatus. Lactosylceramide 4-alpha-galactosyltransferase, encoded by HGNC:18149.
- trihexosyl ceramide + UDP-N-acetyl-D-galactosamine(2-) -> N-acetyl-beta-D-galactosaminyl-(1->3)-alpha-D-galactosyl-(1->4)-beta-D-galactosyl-(1->4)-beta-D-glucosylceramide + H+ + UDP(3-) in the Golgi apparatus. Beta-1,3-galactosyltransferase 3, encoded by HGNC:918.
- N-acetyl-beta-D-galactosaminyl-(1->3)-alpha-D-galactosyl-(1->4)-beta-D-galactosyl-(1->4)-beta-D-glucosylceramide + UDP-D-galactose(2-) -> beta-D-Galp-(1->3)-beta-D-GalpNAc-(1->3)-alpha-D-Galp-(1->4)-beta-D-Galp-(1->4)-beta-D-Glcp-(1<->1')-Cer + H+ + UDP(3-) in the Golgi apparatus. Beta-1,3-galactosyltransferase 5, encoded by HGNC:920.
- beta-D-Galp-(1->3)-beta-D-GalpNAc-(1->3)-alpha-D-Galp-(1->4)-beta-D-Galp-(1->4)-beta-D-Glcp-(1<->1')-Cer + GDP-L-fucose(2-) -> fucosyl galactosylgloboside + GDP(3-) + H+ in the Golgi apparatus. Galactoside 2-alpha-L-fucosyltransferase 1, encoded by HGNC:4012.
- N-acyl-beta-D-galactosylsphingosine + H2O -> N-acylsphingosine + D-galactose in the lysosome. Galactocerebrosidase, encoded by HGNC:4115.
- N-acylsphingosine + H2O -> fatty acid anion + sphingosine(1+) in the lysosome. N-acylsphingosine amidohydrolase, encoded by HGNC:735.
- beta-D-galactosyl-(1->4)-beta-D-glucosyl-(1<->1)-N-acylsphingosine + UDP-N-acetyl-D-galactosamine(2-) -> GA2 + H+ + UDP(3-) in the Golgi apparatus. Beta-1,4 N-acetylgalactosaminyltransferase, encoded by HGNC:4117.
- GA2 + UDP-D-galactose(2-) -> gibberellin A1(1-) + H+ + UDP(3-) in the Golgi apparatus. Beta-1,3-galactosyltransferase 4, encoded by HGNC:919.
- CMP-N-acetyl-beta-neuraminate(2-) + gibberellin A1(1-) -> CMP(2-) + alpha-Neu5Ac-(2->3)-beta-D-Gal-(1->3)-beta-D-GalNAc-(1->4)-beta-D-Gal-(1->4)-beta-D-Glc-(1<->1')-Cer in the Golgi apparatus. CMP-N-acetylneuraminate-beta-galactosamide-alpha-2,3-sialyltransferase, Golgi apparatus, encoded by HGNC:10863.
- CMP-N-acetyl-beta-neuraminate(2-) + alpha-Neu5Ac-(2->3)-beta-D-Gal-(1->3)-beta-D-GalNAc-(1->4)-beta-D-Gal-(1->4)-beta-D-Glc-(1<->1')-Cer -> CMP(2-) + alpha-N-acetylneuraminosyl-(2->3)-beta-D-galactosyl-(1->3)-N-acetyl-beta-D-galactosaminyl-(1->4)-[alpha-N-acetylneuraminosyl-(2->3)]-beta-D-galactosyl-(1->4)-beta-D-glucosyl-(1<->1')-N-acylsphingosine in the Golgi apparatus. Alpha-N-acetylgalactosaminide alpha-2,6-sialyltransferase 3, encoded by HGNC:19342 or HGNC:19343 or HGNC:23364.
- CMP-N-acetyl-beta-neuraminate(2-) + alpha-N-acetylneuraminosyl-(2->3)-beta-D-galactosyl-(1->3)-N-acetyl-beta-D-galactosaminyl-(1->4)-[alpha-N-acetylneuraminosyl-(2->3)]-beta-D-galactosyl-(1->4)-beta-D-glucosyl-(1<->1')-N-acylsphingosine -> CMP(2-) + alpha-Neu5Ac-(2->8)-alpha-Neu5Ac-(2->3)-beta-Gal-(1->3)-beta-GalNAc-(1->4)-[alpha-Neu5Ac-(2->3)]-beta-Gal-(1->4)-beta-Glc-(1<->1')-Cer in the Golgi apparatus. Beta-galactoside alpha-2,3-sialyltransferase, encoded by HGNC:17827.
- D-glucosyl-N-acylsphingosine + H2O -> N-acylsphingosine + D-glucopyranose in the cytoplasm. Glucosylceramidase, encoded by HGNC:4177.
- ATP(4-) + N-acylsphingosine -> ADP(3-) + N-acylsphingosine 1-phosphate(2-) + H+ in the cytoplasm. Ceramide kinase, encoded by HGNC:19256.
- beta-D-galactosyl-(1->4)-beta-D-glucosyl-(1<->1)-N-acylsphingosine + H2O -> D-galactose + D-glucosyl-N-acylsphingosine in the lysosome. Beta-galactosidase, encoded by (HGNC:4122 and HGNC:4298 and HGNC:7758 and HGNC:9251) or (HGNC:4298 and HGNC:9251).
- D-glucosyl-N-acylsphingosine + H2O -> N-acylsphingosine + D-glucopyranose in the lysosome. Glucosylceramidase, encoded by HGNC:4177.
- H2O + sphingosine 1-phosphate(1-) -> O-phosphonatoethanaminium(1-) + H+ + palmitate in the endoplasmic reticulum. Sphingosine-1-phosphate lyase, encoded by HGNC:10817.
- CMP-N-acetyl-beta-neuraminate(2-) + beta-D-galactosyl-(1->4)-beta-D-glucosyl-(1<->1)-N-acylsphingosine -> CMP(2-) + alpha-N-acetylneuraminosyl-(2->3)-beta-D-galactosyl-(1->4)-beta-D-glucosyl-(1<->1')-N-acylsphingosine(1-) + H+ in the Golgi apparatus. Lactosylceramide alpha-2,3-sialyltransferase, Golgi apparatus, encoded by HGNC:10872.
- alpha-N-acetylneuraminosyl-(2->3)-beta-D-galactosyl-(1->4)-beta-D-glucosyl-(1<->1')-N-acylsphingosine(1-) + UDP-N-acetyl-D-galactosamine(2-) -> beta-D-GalNAc-(1->4)-[alpha-Neu5Ac-(2->3)]-beta-D-Gal-(1->4)-beta-D-Glc-(1<->1')-Cer(1-) + H+ + UDP(3-) in the Golgi apparatus. Beta-1,4 N-acetylgalactosaminyltransferase, encoded by HGNC:4117.
- beta-D-GalNAc-(1->4)-[alpha-Neu5Ac-(2->3)]-beta-D-Gal-(1->4)-beta-D-Glc-(1<->1')-Cer(1-) + UDP-D-galactose(2-) -> alpha-N-acetylneuraminosyl-(2->3)-[beta-D-galactosyl-(1->3)-N-acetyl-beta-D-galactosaminyl-(1->4)]-beta-D-galactosyl-(1->4)-beta-D-glucosyl-(1<->1')--N-acylsphingosine + UDP(3-) in the Golgi apparatus. Beta-1,3-galactosyltransferase 4, encoded by HGNC:919.
- CMP-N-acetyl-beta-neuraminate(2-) + alpha-N-acetylneuraminosyl-(2->3)-[beta-D-galactosyl-(1->3)-N-acetyl-beta-D-galactosaminyl-(1->4)]-beta-D-galactosyl-(1->4)-beta-D-glucosyl-(1<->1')--N-acylsphingosine -> CMP(2-) + alpha-N-acetylneuraminosyl-(2->3)-beta-D-galactosyl-(1->3)-N-acetyl-beta-D-galactosaminyl-(1->4)-[alpha-N-acetylneuraminosyl-(2->3)]-beta-D-galactosyl-(1->4)-beta-D-glucosyl-(1<->1')-N-acylsphingosine in the Golgi apparatus. CMP-N-acetylneuraminate-beta-galactosamide-alpha-2,3-sialyltransferase, Golgi apparatus, encoded by HGNC:10863.
- ATP(4-) + sphingosine(1+) -> ADP(3-) + H+ + sphingosine 1-phosphate(1-) in the cytoplasm. sphingosine kinase 2 (EC 2.7.1.91), encoded by HGNC:11240 or HGNC:18859.
- sphingosine 1-phosphate(1-) -> Hexadecenal + O-phosphonatoethanaminium(1-) in the cytoplasm. sphinganine-1-phosphate palmitaldehyde-lyase Sphingolipid metabolism EC:4.1.2.27, encoded by HGNC:10817.
- Hexadecenal + H+ + NADPH(4-) -> hexadecanal + NADP(3-) in the cytoplasm. hexadecanal:NADP+ delta2-oxidoreductase EC:1.3.1.27, no gene assigned.
- dihydroceramide + NADP(3-) -> N-acylsphingosine + H+ + NADPH(4-) in the cytoplasm. dihydroceramide desaturase, encoded by HGNC:13709 or HGNC:13709 or HGNC:20113.
- N-acylsphingosine + UDP-D-glucose(2-) -> D-glucosyl-N-acylsphingosine + H+ + UDP(3-) in the endoplasmic reticulum. Ceramide glucosyltransferase, encoded by HGNC:12524.
- N-methylethanolaminium phosphate(1-) + S-adenosyl-L-methionine <-> N,N-dimethylethanolamine phosphate + S-adenosyl-L-homocysteine + 2 H+ in the cytoplasm. S-Adenosyl-L-methionine:methylethanolamine phosphate N-methyltransferase Glycerophospholipid metabolism EC:2.1.1.103, no gene assigned.
- N,N-dimethylethanolamine phosphate + S-adenosyl-L-methionine <-> S-adenosyl-L-homocysteine + choline phosphate(1-) in the cytoplasm. S-Adenosyl-L-methionine:phosphodimethylethanolamine N-methyltransferase Glycerophospholipid metabolism EC:2.1.1.103, no gene assigned.
- dihydroceramide + FAD -> N-acylsphingosine + FADH2(2-) in the cytoplasm. dihydroceramide desaturase, encoded by HGNC:13709 or HGNC:13709 or HGNC:20113.
- fatty acyl-CoA + sphinganine(1+) -> coenzyme A(4-) + dihydroceramide + 5 H+ in the cytoplasm. dihydrosphingosine N-acyltransferase, no gene assigned.
- ATP(4-) + sphinganine(1+) -> ADP(3-) + H+ + sphinganine 1-phosphate(1-) in the cytoplasm. sphingolipid long chain base kinase (sphinganine) (EC 2.7.1.91), encoded by HGNC:11240 or HGNC:18859.
- H2O + sphinganine 1-phosphate(1-) -> phosphate + sphinganine(1+) in the cytoplasm. 3-sn-phosphatidate phosphohydrolase Sphingolipid metabolism EC:3.1.3.4, encoded by HGNC:17720 or HGNC:19953 or HGNC:9228 or HGNC:9229 or HGNC:9230.

Subsystem: Sphingolipid metabolism